Fructose and mannose metabolism in an organism or community that the file does not name
Subsystem of AAA023J06 (celawson87/reverseEcology), a genome-scale metabolic model of an organism or community that the file does not name. It holds 3 reactions and 3 genes.
The model file names no subsystems; reactions are grouped by the subsystem or pathway that their identifiers have in BiGG, VMH, KEGG or MetaCyc, so a group may be only a fragment of its pathway.

1. GDP-L-fucose:NADP+ 4-oxidoreductase (3,5-epimerizing), EC 1.1.1.271
   GDP-L-fucose + NADP <-> H+ + GDP-4-dehydro-D-rhamnose + NADPH  (cytosol)
   Genes: AAA023J06_CDS_732

2. GDPmannose 4,6-hydro-lyase, EC 4.2.1.47
   GDP-mannose -> H2O + GDP-4-dehydro-D-rhamnose  (cytosol)
   Genes: AAA023J06_CDS_733

3. D-Mannitol:NAD+ 2-oxidoreductase, EC 1.1.1.11, 1.1.1.124, 1.1.1.138
   D-Mannitol + NAD <-> H+ + NADH + D-Fructose  (cytosol)
   Genes: AAA023J06_CDS_821

Genes: AAA023J06_CDS_732, AAA023J06_CDS_733, AAA023J06_CDS_821